Cardiolipin Biosynthesis CL(16:0/18:0/18:0/18:2(9Z,12Z)) (SMP0098396, PW099419)

Organism: Drosophila melanogaster
Category: Metabolic

Description:
Cardiolipin (CL) is an important component of the inner mitochondrial membrane where it constitutes about 20% of the total lipid composition. It is essential for the optimal function of numerous enzymes that are involved in mitochondrial energy metabolism (Wikipedia). Cardiolipin biosynthesis occurs mainly in the mitochondria, but there also exists an alternative synthesis route for CDP-diacylglycerol that takes place in the endoplasmic reticulum. This second route may supplement this pathway. All membrane-localized enzymes are coloured dark green in the image. First, dihydroxyacetone phosphate (or glycerone phosphate) from glycolysis is used by the cytosolic enzyme glycerol-3-phosphate dehydrogenase [NAD(+)] to synthesize sn-glycerol 3-phosphate. Second, the mitochondrial outer membrane enzyme glycerol-3-phosphate acyltransferase esterifies an acyl-group to the sn-1 position of sn-glycerol 3-phosphate to form 1-acyl-sn-glycerol 3-phosphate (lysophosphatidic acid or LPA). Third, the enzyme 1-acyl-sn-glycerol-3-phosphate acyltransferase converts LPA into phosphatidic acid (PA or 1,2-diacyl-sn-glycerol 3-phosphate) by esterifying an acyl-group to the sn-2 position of the glycerol backbone. PA is then transferred to the inner mitochondrial membrane to continue cardiolipin synthesis. Fourth, magnesium-dependent phosphatidate cytidylyltransferase catalyzes the conversion of PA into CDP-diacylglycerol. Fifth, CDP-diacylglycerol--glycerol-3-phosphate 3-phosphatidyltransferase synthesizes phosphatidylglycerophosphate (PGP). Sixth, phosphatidylglycerophosphatase and protein-tyrosine phosphatase dephosphorylates PGP to form phosphatidylglycerol (PG). Last, cardiolipin synthase catalyzes the synthesis of cardiolipin by transferring a phosphatidyl group from a second CDP-diacylglycerol to PG. It requires a divalent metal cation cofactor.

Reactions:
1. NADH + Dihydroxyacetone phosphate + Hydrogen Ion => NAD + Glycerol 3-phosphate; enzyme: Glycerol-3-phosphate dehydrogenase [NAD(+)], cytoplasmic (Gpdh)
2. Palmityl-CoA + Glycerol 3-phosphate => Coenzyme A + LPA(16:0/0:0); enzyme: BcDNA.GH07066 (mino)
3. Stearoyl-CoA + LPA(16:0/0:0) => Coenzyme A + PA(16:0/18:0); enzyme: 1-acyl-sn-glycerol-3-phosphate acyltransferase (Agpat1)
4. Transport: PA(16:0/18:0) [Mitochondrial Outer Membrane] => PA(16:0/18:0) [Mitochondrial Inner Membrane]
5. Cytidine triphosphate + PA(16:0/18:0) => CDP-DG(16:0/18:0) + Pyrophosphate; enzyme: Phosphatidate cytidylyltransferase (CdsA-RA); EC 2.7.7.41
6. CDP-DG(16:0/18:0) + Glycerol 3-phosphate => Cytidine monophosphate + PGP(16:0/18:0); enzyme: CDP-diacylglycerol--glycerol-3-phosphate 3-phosphatidyltransferase (PL D); EC 2.7.8.5
7. Water + PGP(16:0/18:0) => PG(16:0/18:0) + Phosphate; enzyme: Phosphatidylglycerophosphatase and protein-tyrosine phosphatase 1 (PTPMT1)
8. CDP-DG(18:0/18:2(9Z,12Z)) + PG(16:0/18:0) => Cytidine monophosphate + CL(16:0/18:0/18:0/18:2(9Z,12Z)); enzyme: Probable cardiolipin synthase (CMP-forming) (CLS)

Linked pathways:
Glycolysis via Dihydroxyacetone phosphate

Proteins:
Phosphatidate cytidylyltransferase (CdsA-RA, B6IDT4); BcDNA.GH07066 (mino, Q9Y137); 1-acyl-sn-glycerol-3-phosphate acyltransferase (Agpat1, Q9VYJ4); Glycerol-3-phosphate dehydrogenase [NAD(+)], cytoplasmic (Gpdh, Q9VML0); CDP-diacylglycerol--glycerol-3-phosphate 3-phosphatidyltransferase (PL D, Q9VE36); Phosphatidylglycerophosphatase and protein-tyrosine phosphatase 1 (PTPMT1, Q9VCI6); Probable cardiolipin synthase (CMP-forming) (CLS, Q9VBN4)

Metabolites:
CDP-DG(16:0/18:0); CDP-DG(18:0/18:2(9Z,12Z)); CL(16:0/18:0/18:0/18:2(9Z,12Z)); Coenzyme A; Cytidine monophosphate; Cytidine triphosphate; Dihydroxyacetone phosphate; Glycerol 3-phosphate; Hydrogen Ion; LPA(16:0/0:0); NAD; NADH; PA(16:0/18:0); PG(16:0/18:0); PGP(16:0/18:0); Palmityl-CoA; Phosphate; Pyrophosphate; Stearoyl-CoA; Water

References:
PMID 21676256, PMID 22409430